AGORA 1.03 Clostridium citroniae WAL-17108: Cell wall biosynthesis
Organism: Clostridium citroniae WAL-17108
54 reactions and 32 genes.

reaction | equation | compartment | EC | gene rule | PMID
CDPEAS: R07384 | CMP + 2 H+ + Plasmenylethanolamine <=> 1-Alkenyl-2-acylglycerol + CDP-ethanolamine(1-) | cytosol | - | g.27477.CDS.3492 | -
CDPGLYCGPT: CDP-glycerol polyglycerophosphate glycerophosphotransferase | N-Acetyl-beta-D-mannosaminyl-1,4-N-acetyl-D- glucosaminyldiphosphoundecaprenol + 45 CDPglycerol <=> 45 CMP + 45 H+ + Prenol-45n teichoic acid | cytosol | - | unknown gene | -
ALAPGPL: D-alanine-polyphosphoribitol ligase | 45 D-alanine + 45 ATP + Prenol-45n teichoic acid => 45 AMP + 45 H2O + 45 Diphosphate + Prenol-45n teichoic acid-alanine substituted | cytosol | - | unknown gene | -
TECAAE: Teichoic acid D-alanine substituted export | Peptidoglycan polymer (n-1 subunits) + Prenol-45n teichoic acid-alanine substituted <=> glycerol teichoic acid (n=45), linked, D-ala substituted + Undecaprenyl phosphate | cytosol | - | g.27477.CDS.4242 and (g.27477.CDS.5317 or g.27477.CDS.4860) | -
ACGAMT: UDP-N-acetylglucosamine:undecaprenylphosphate N-acetylglucosamine -1-phosphate transferase | UDP-N-acetyl-alpha-D-glucosamine(2-) + Undecaprenyl phosphate => UMP + Undecaprenyl diphospho N-acetyl-glucosamine | cytosol | - | unknown gene | -
TECA4S: Minor teichoic acid synthesis (n=30) | H2O + 30 UDP-N-acetyl-D-galactosamine(2-) + 30 UDPglucose <=> minor teichoic acid (acetylgalactosamine glucose phosphate, n=30) + 30 UDP + 30 UMP | cytosol | - | unknown gene | -
PAPPT2: phospho-N-acetylmuramoyl-pentapeptide-transferase (gamma-glutamate) | UDP-N-acetylmuramoyl-L-alanyl-gamma-D-glutamyl-L-lysyl-D-alanyl-D-alanine + Undecaprenyl phosphate => Undecaprenyl-diphospho-N-acetylmuramoyl-L-alanyl-gamma-D-glutamyl-L-lysyl-D-alanyl-D-alanine + UMP | cytosol | 2.7.8.13 | g.27477.CDS.3492 | -
UAGPT2: UDP-N-acetylglucosamine-N-acetylmuramyl-(pentapeptide)pyrophosphoryl-undecaprenol N-acetylglucosamine transferase | Undecaprenyl-diphospho-N-acetylmuramoyl-L-alanyl-gamma-D-glutamyl-L-lysyl-D-alanyl-D-alanine + UDP-N-acetyl-alpha-D-glucosamine(2-) => H+ + Undecaprenyl-diphospho-N-acetylmuramoyl-(N-acetylglucosamine)-L-alanyl-gamma-D-glutamyl-L-lysyl-D-alanyl-D-alanine + UDP | cytosol | 2.4.1.227 | g.27477.CDS.6029 | -
GLNSP2: glutamine synthetase (uaaGgla) | ATP + Ammonium + Undecaprenyl-diphospho-N-acetylmuramoyl-(N-acetylglucosamine)-L-alanyl-gamma-D-glutamyl-L-lysyl-D-alanyl-D-alanine => ADP + H+ + phosphate + Undecaprenyl-diphospho-N-acetylmuramoyl-(N-acetylglucosamine)-L-alanyl-D-isoglutaminyl-L-lysyl-D-alanyl-D-alanine | cytosol | 6.3.1.2, 6.3.5.- | g.27477.CDS.3447 or g.27477.CDS.4522 | -
PAPPT3: phospho-N-acetylmuramoyl-pentapeptide-transferase (meso-2,6-diaminopimelate) | Undecaprenyl phosphate + UDP-N-acetylmuramoyl-L-alanyl-D-glutamyl-meso-2,6-diaminopimeloyl-D-alanyl-D-alanine => Undecaprenyl-diphospho-N-acetylmuramoyl-L-alanyl-D-glutamyl-meso-2,6-diaminopimeloyl-D-alanyl-D-alanine + UMP | cytosol | 2.7.8.13 | g.27477.CDS.3492 | -
UAGPT3: UDP-N-acetylglucosamine-N-acetylmuramyl-(pentapeptide)pyrophosphoryl-undecaprenol N-acetylglucosamine transferase | UDP-N-acetyl-alpha-D-glucosamine(2-) + Undecaprenyl-diphospho-N-acetylmuramoyl-L-alanyl-D-glutamyl-meso-2,6-diaminopimeloyl-D-alanyl-D-alanine => H+ + Undecaprenyl-diphospho-N-acetylmuramoyl-(N-acetylglucosamine)-L-ala-D-glu-meso-2,6-diaminopimeloyl-D-ala-D-ala + UDP | cytosol | 2.4.1.227 | g.27477.CDS.6029 | -
GLNSP3: glutamine synthetase (uaagmda) | ATP + Ammonium + Undecaprenyl-diphospho-N-acetylmuramoyl-(N-acetylglucosamine)-L-ala-D-glu-meso-2,6-diaminopimeloyl-D-ala-D-ala => ADP + H+ + phosphate + Undecaprenyl-diphospho-N-acetylmuramoyl-(N-acetylglucosamine)-L-alanyl-D-glutaminyl-meso-2,6-diaminopimeloyl-D-alanyl-D-alanine | cytosol | 6.3.1.2 | g.27477.CDS.4522 or g.27477.CDS.3447 | -
PEPGLY: Peptidoglycan subunit synthesis | Peptidoglycan polymer (n-1 subunits) + H+ + Undecaprenyl-diphospho-N-acetylmuramoyl-(N-acetylglucosamine)-L-ala-D-glu-meso-2,6-diaminopimeloyl-D-ala-D-ala => Peptidoglycan polymer (n subunits) + CO2 + Undecaprenyl diphosphate | cytosol | - | g.27477.CDS.4654 or g.27477.CDS.3219 or g.27477.CDS.3305 | -
UDCPDP: undecaprenyl-diphosphatase | H2O + Undecaprenyl diphosphate => H+ + phosphate + Undecaprenyl phosphate | cytosol | - | g.27477.CDS.1489 | -
TECAGE: Teichoic acid glucose substituted export | Peptidoglycan polymer (n-1 subunits) + Prenol-45n teichoic acid-glucose substituted <=> glycerol teichoic acid (n=45), linked, glucose substituted + Undecaprenyl phosphate | cytosol | - | (g.27477.CDS.5317 or g.27477.CDS.4860) and g.27477.CDS.4242 | -
TECAUE: Teichoic acid unsubstituted export | Peptidoglycan polymer (n-1 subunits) + Prenol-45n teichoic acid <=> glycerol teichoic acid (n=45), linked, unsubstituted + Undecaprenyl phosphate | cytosol | - | (g.27477.CDS.5317 or g.27477.CDS.4860) and g.27477.CDS.4242 | -
PGPGT: Polyglycerol-phosphate alpha-glucosyltransferase | Prenol-45n teichoic acid + 45 UDPglucose <=> 45 H+ + Prenol-45n teichoic acid-glucose substituted + 45 UDP | cytosol | - | g.27477.CDS.3178 | -
ETHAAL: Ethanolamine ammonia-lyase | Ethanolamine => acetaldehyde + Ammonium | cytosol | 4.3.1.7 | g.27477.CDS.3726 | -
ETHAP: Ethanolamine phosphorylase | Ethanolamine + phosphate => (2-Aminoethyl)phosphonate + Hydrogen peroxide | cytosol | - | g.27477.CDS.3259 | -
G1PACT: glucosamine-1-phosphate N-acetyltransferase | Acetyl-CoA + D-Glucosamine 1-phosphate => N-Acetyl-D-glucosamine 1-phosphate + CoA + H+ | cytosol | 2.3.1.157, 2.3.1.4 | 742733.3.peg.43 | -
GLNSP1: glutamine synthetase (uaaAgld) | ATP + Ammonium + Undecaprenyl-diphospho-N-acetylmuramoyl-(N-acetylglucosamine)-L-alanyl-D-glutamyl-L-lysyl-D-alanyl-D-alanine => ADP + H+ + phosphate + Undecaprenyl-diphospho-N-acetylmuramoyl-(N-acetylglucosamine)-L-alanyl-D-glutaminyl-L-lysyl-D-alanyl-D-alanine | cytosol | 6.3.1.2 | g.27477.CDS.3447 or g.27477.CDS.4522 | -
HDG3PACT: Hexadecanoyl(palmitoyl)-glycerol-3-phosphate O-acyltransferase | Glycerol 3-phosphate + fa6coa,Iso-C16:0 CoA Isohexadecanoyl-CoA <=> 1-hexadecanoyl-sn-glycerol 3-phosphate + CoA | cytosol | - | g.27477.CDS.3654 and g.27477.CDS.3255 | -
IHDUDPMG: isoheptadecanoyl-UDP-glucosyltransferase (monoglucosyl) | 1,2-Diisoheptadecanoyl-sn-glycerol + UDPglucose <=> H+ + Monoglucosyl-1,2 diisoheptadecanoylglycerol + UDP | cytosol | - | unknown gene | -
IHDUDPG: isoheptadecanoyl-UDP-glucosyltransferase (diglucosyl) | Monoglucosyl-1,2 diisoheptadecanoylglycerol + UDPglucose <=> Diglucosyl-1,2 diisoheptadecanoylglycerol + H+ + UDP | cytosol | - | unknown gene | -
TECA1SI17: isoheptadecanoyl-lipoteichoic acid synthesis (n=24), linked, unsubstituted | 24 CDPglycerol + Diglucosyl-1,2 diisoheptadecanoylglycerol <=> 24 CMP + 24 H+ + Isoheptadecanoyllipoteichoic acid (n=24), linked, unsubstituted | cytosol | - | unknown gene | -
TECA2SI17: Isoheptadecanoyl-lipoteichoic acid synthesis n=24 linked glucose substituted | Isoheptadecanoyllipoteichoic acid (n=24), linked, unsubstituted + 24 UDPglucose <=> 24 H+ + Isoheptadecanoyllipoteichoic acid (n=24), linked, glucose substituted + 24 UDP | cytosol | - | g.27477.CDS.3178 | -
TECA3SI17: Isoheptadecanoyl-lipoteichoic acid synthesis n=24 unlinked D-alanine substituted | 24 D-alanine + 24 ATP + Isoheptadecanoyllipoteichoic acid (n=24), linked, unsubstituted => 24 AMP + 24 H2O + Isoheptadecanoyllipoteichoic acid (n=24), linked, D-alanine substituted + 24 Diphosphate | cytosol | - | unknown gene | -
TECA5SI17: isoheptadecanoyl-lipoteichoic acid synthesis (n=24), linked, N-acetylglucosamine substituted | Isoheptadecanoyllipoteichoic acid (n=24), linked, unsubstituted + 24 UDP-N-acetyl-alpha-D-glucosamine(2-) <=> 24 H+ + Isoheptadecanoyllipoteichoic acid (n=24), linked, N-acetyl-D-glucosamine + 24 UDP | cytosol | - | unknown gene | -
PGAMT: phosphoglucosamine mutase | D-Glucosamine 1-phosphate <=> D-Glucosamine 6-phosphate | cytosol | 5.4.2.10 | 742733.3.peg.2061 or 742733.3.peg.3897 or 742733.3.peg.3898 or 742733.3.peg.3899 or 742733.3.peg.4518 or 742733.3.peg.5478 | -
SGAT: Stearoyl-glycerol-3-phosphate O-acyltransferase | Glycerol 3-phosphate + Stearoyl-CoA (n-C18:0CoA) => 1-octadecanoyl-sn-glycerol 3-phosphate + CoA | cytosol | - | g.27477.CDS.3654 and g.27477.CDS.3255 | -
SUDPMGT: Stearoyl-UDP-glucosyltransferase monoglucosyl | 1,2-Diacyl-sn-glycerol (dioctadecanoyl, n-C18:0) + UDPglucose => H+ + Monoglucosyl-1,2 distearoylglycerol + UDP | cytosol | - | unknown gene | -
SUDPDGT: Stearoyl-UDP-glucosyltransferase diglucosyl | Monoglucosyl-1,2 distearoylglycerol + UDPglucose => Diglucosyl-1,2 distearoylglycerol + H+ + UDP | cytosol | - | unknown gene | -
TECA1S180: stearoyl-lipoteichoic acid synthesis (n=24), linked, unsubstituted | 24 CDPglycerol + Diglucosyl-1,2 distearoylglycerol <=> 24 CMP + 24 H+ + Stearoyllipoteichoic acid (n=24), linked, unsubstituted | cytosol | - | unknown gene | -
TECA2S180: Stearoyl-lipoteichoic acsd synthesis n=24 linked glucose substituted | Stearoyllipoteichoic acid (n=24), linked, unsubstituted + 24 UDPglucose <=> 24 H+ + Stearoyllipoteichoic acid (n=24), linked, glucose substituted + 24 UDP | cytosol | - | g.27477.CDS.3178 | -
TECA3S180: Stearoyl-lipoteichoic acid synthesis n=24 unlinked D-alanine substituted | 24 D-alanine + 24 ATP + Stearoyllipoteichoic acid (n=24), linked, unsubstituted => 24 AMP + 24 H2O + 24 Diphosphate + Stearoyllipoteichoic acid (n=24), linked, D-alanine substituted | cytosol | - | unknown gene | -
TECA5S180: stearoyl-lipoteichoic acid synthesis (n=24), linked, N-acetylglucosamine substituted | Stearoyllipoteichoic acid (n=24), linked, unsubstituted + 24 UDP-N-acetyl-alpha-D-glucosamine(2-) <=> 24 H+ + Stearoyllipoteichoic acid (n=24), linked, N-acetyl-D-glucosamine + 24 UDP | cytosol | - | unknown gene | -
TDG3PACT: Tetradecanoyl-CoA(myristoyl)-glycerol-3-phosphate O-acyltransferase | Glycerol 3-phosphate + Tetradecanoyl-CoA (n-C14:0CoA) <=> 1-tetradecanoyl-sn-glycerol 3-phosphate + CoA | cytosol | - | g.27477.CDS.3654 and g.27477.CDS.3255 | -
TDPDRE: DTDP-4-Dehydrorhamnose 3, 5-Epimerase | dTDP-4-dehydro-6-deoxy-alpha-D-glucose(2-) => dTDP-4-dehydro-6-deoxy-L-mannose(2-) | cytosol | 5.1.3.13 | g.27477.CDS.4328 | -
TECA1SAI17: anteisoheptadecanoyl-lipoteichoic acid synthesis (n=24), linked, unsubstituted | 24 CDPglycerol + Diglucosyl-1,2 dianteisoheptadecanoylglycerol <=> Anteisoheptadecanoyllipoteichoic acid (n=24), linked, unsubstituted + 24 CMP + 24 H+ | cytosol | - | unknown gene | -
TECA2SAI17: Anteisoheptadecanoyl-lipoteichoic acid synthesis n=24 linked glucose substituted | Anteisoheptadecanoyllipoteichoic acid (n=24), linked, unsubstituted + 24 UDPglucose <=> Anteisoheptadecanoyllipoteichoic acid (n=24), linked, glucose substituted + 24 H+ + 24 UDP | cytosol | - | g.27477.CDS.3178 | -
TECA3SAI17: Anteisoheptadecanoyl-lipoteichoic acid synthesis n=24 unlinked D-alanine substituted | Anteisoheptadecanoyllipoteichoic acid (n=24), linked, unsubstituted + 24 D-alanine + 24 ATP => Anteisoheptadecanoyllipoteichoic acid (n=24), linked, D-alanine substituted + 24 AMP + 24 H2O + 24 Diphosphate | cytosol | - | unknown gene | -
TECA5SAI17: anteisoheptadecanoyl-lipoteichoic acid synthesis (n=24), linked, N-acetylglucosamine substituted | Anteisoheptadecanoyllipoteichoic acid (n=24), linked, unsubstituted + 24 UDP-N-acetyl-alpha-D-glucosamine(2-) <=> Anteisoheptadecanoyllipoteichoic acid (n=24), linked, N-acetyl-D-glucosamine + 24 H+ + 24 UDP | cytosol | - | unknown gene | -
TECA2S140: Myristoyl-lipoteichoic acid synthesis n=24 linked glucose substituted | Myristoyllipoteichoic acid (n=24), linked, unsubstituted + 24 UDPglucose <=> 24 H+ + Myristoyllipoteichoic acid (n=24), linked, glucose substituted + 24 UDP | cytosol | - | g.27477.CDS.3178 | -
TECA2S160: Palmitoyl-lipoteichoic acid synthesis n=24 linked glucose substituted | Palmitoyllipoteichoic acid (n=24), linked, unsubstituted + 24 UDPglucose <=> 24 H+ + Palmitoyllipoteichoic acid (n=24), linked, glucose substituted + 24 UDP | cytosol | - | g.27477.CDS.3178 | -
TECA2SAI15: Anteisopentadecanoyl-lipoteichoic acid synthesis n=24 linked glucose substituted | Anteisopentadecanoyllipoteichoic acid (n=24), linked, unsubstituted + 24 UDPglucose <=> Anteisopentadecanoyllipoteichoic acid (n=24), linked, glucose substituted + 24 H+ + 24 UDP | cytosol | - | g.27477.CDS.3178 | -
TECA2SI14: Isotetradecanoyl-lipoteichoic acid synthesis n=24 linked glucose substituted | Isotetradecanoyllipoteichoic acid (n=24), linked, unsubstituted + 24 UDPglucose <=> 24 H+ + Isotetradecanoyllipoteichoic acid (n=24), linked, glucose substituted + 24 UDP | cytosol | - | g.27477.CDS.3178 | -
TECA2SI15: Isopentadecanoyl-lipoteichoic acid synthesis n=24 linked glucose substituted | Isopentadecanoyllipoteichoic acid (n=24), linked, unsubstituted + 24 UDPglucose <=> 24 H+ + Isopentadecanoyllipoteichoic acid (n=24), linked, glucose substituted + 24 UDP | cytosol | - | g.27477.CDS.3178 | -
TECA2SI16: Isohexadecanoyl-lipoteichoic acid synthesis n=24 linked glucose substituted | Isohexadecanoyllipoteichoic acid (n=24), linked, unsubstituted + 24 UDPglucose <=> 24 H+ + Isohexadecanoyllipoteichoic acid (n=24), linked, glucose substituted + 24 UDP | cytosol | - | g.27477.CDS.3178 | -
UAPGR: UDP-N-acetylenolpyruvoylglucosamine reductase | H+ + NADPH + UDP-N-acetyl-3-O-(1-carboxyvinyl)-D-glucosamine => NADP+ + UDP-N-acetylmuramate | cytosol | 1.3.1.98 | g.27477.CDS.283 | -
UAMAS: UDP-N-acetylmuramoyl-L-alanine synthetase | L-alanine + ATP + UDP-N-acetylmuramate => ADP + H+ + phosphate + UDP-N-acetylmuramoyl-L-alanine | cytosol | 6.3.2.8 | g.27477.CDS.2951 | -
UAMAGS: UDP-N-acetylmuramoyl-L-alanyl-D-glutamate synthetase | ATP + D-Glutamate + UDP-N-acetylmuramoyl-L-alanine => ADP + H+ + phosphate + UDP-N-acetylmuramoyl-L-alanyl-D-glutamate | cytosol | 6.3.2.9 | g.27477.CDS.3602 or g.27477.CDS.5037 | -
UAAGDS: UDP-N-acetylmuramoyl-L-alanyl-D-glutamyl-meso-2,6-diaminopimelate synthetase | meso-2,6-Diaminoheptanedioate + ATP + UDP-N-acetylmuramoyl-L-alanyl-D-glutamate => ADP + H+ + phosphate + UDP-N-acetylmuramoyl-L-alanyl-D-gamma-glutamyl-meso-2,6-diaminopimelate | cytosol | 6.3.2.13 | g.27477.CDS.969 | -
UGMDDS: UDP-N-acetylmuramoyl-L-alanyl-D-glutamyl-meso-2,6-diaminopimeloyl-D-alanyl-D-alanine synthetase | D-Alanyl-D-alanine + ATP + UDP-N-acetylmuramoyl-L-alanyl-D-gamma-glutamyl-meso-2,6-diaminopimelate => ADP + H+ + phosphate + UDP-N-acetylmuramoyl-L-alanyl-D-glutamyl-meso-2,6-diaminopimeloyl-D-alanyl-D-alanine | cytosol | 6.3.2.10 | g.27477.CDS.542 | -
UDCPDPS: Undecaprenyl diphosphate synthase | Farnesyl diphosphate + 8 Isopentenyl diphosphate => 8 Diphosphate + Undecaprenyl diphosphate | cytosol | 2.5.1, 2.5.1.31, 2.5.1. | g.27477.CDS.245 or g.27477.CDS.5751 | -